Pentose phosphate pathway in Bifidobacterium longum infantis ATCC 15697
Subsystem of AGORA2 Bifidobacterium longum infantis ATCC 15697, a genome-scale metabolic model of Bifidobacterium longum infantis ATCC 15697, version 2.01. It holds 18 reactions and 15 genes.

1. Deoxyribokinase (DRBK), EC 2.7.1.15
   ATP + 2-deoxy-D-ribose => 2-deoxy-D-ribose 5-phosphate(2-) + ADP + H+  (cytosol)
   Genes: 391904.5.peg.626 or 391904.5.peg.967

2. 2-dehydro-3-deoxy-phosphogluconate aldolase (EDA), EC 4.1.2.14
   2-Dehydro-3-deoxy-D-gluconate 6-phosphate => Glyceraldehyde 3-phosphate + Pyruvate  (cytosol)

3. Transaldolase (TALA), EC 2.2.1.2
   Glyceraldehyde 3-phosphate + Sedoheptulose 7-phosphate <=> D-Erythrose 4-phosphate + D-Fructose 6-phosphate  (cytosol)
   Genes: 391904.8.1118_41.peg

4. Sedoheptulose 1,7-bisphosphate D-glyceraldehyde-3-phosphate-lyase (FBA3), EC 4.1.2.13
   Sedoheptulose 1,7-bisphosphate <=> Dihydroxyacetone phosphate + D-Erythrose 4-phosphate  (cytosol)
   Genes: 391904.5.peg.121

5. Transketolase (TKT2), EC 2.2.1.1
   D-Erythrose 4-phosphate + D-xylulose 5-phosphate(2-) <=> D-Fructose 6-phosphate + Glyceraldehyde 3-phosphate  (cytosol)
   Genes: 391904.8.1119_42.peg

6. Transketolase (TKT1), EC 2.2.1.1
   alpha-D-Ribose 5-phosphate + D-xylulose 5-phosphate(2-) <=> Glyceraldehyde 3-phosphate + Sedoheptulose 7-phosphate  (cytosol)
   Genes: 391904.8.1119_42.peg

7. glucose 6-phosphate dehydrogenase (G6PDH2)
   D-Glucose 6-phosphate + NADP+ => 6-phospho-D-glucono-1,5-lactone + H+ + NADPH  (cytosol)
   Genes: 391904.5.peg.213

8. 6-Phosphogluconolactonase (PGL), EC 3.1.1.31
   6-phospho-D-glucono-1,5-lactone + H2O => 6-Phospho-D-gluconate + H+  (cytosol)
   Genes: 391904.8.215_31.peg

9. Phosphogluconate Dehydrogenase (GND), EC 1.1.1.351, 1.1.1.44
   6-Phospho-D-gluconate + NADP+ => CO2 + NADPH + D-ribulose 5-phosphate(2-)  (cytosol)
   Genes: 391904.8.214_18.peg or 391904.8.677_18.peg

10. Ribulose 5-Phosphate 3-Epimerase (RPE), EC 5.1.3.1
   D-ribulose 5-phosphate(2-) <=> D-xylulose 5-phosphate(2-)  (cytosol)
   Genes: 391904.5.peg.1379

11. D-Xylulose 5-phosphate D-glyceraldehyde-3-phosphate-lyase (XU5PG3PL), EC 4.1.2.22
   phosphate + D-xylulose 5-phosphate(2-) => Acetyl phosphate + Glyceraldehyde 3-phosphate + H2O  (cytosol)

12. Ribose-5-Phosphate Isomerase (RPI), EC 5.3.1.6
   alpha-D-Ribose 5-phosphate <=> D-ribulose 5-phosphate(2-)  (cytosol)

13. gluconokinase (GNK), EC 2.7.1.12
   ATP + D-gluconate => 6-Phospho-D-gluconate + ADP + H+  (cytosol)
   Genes: 391904.5.peg.655

14. Ribokinase (RBK), EC 2.7.1.15
   ATP + D-ribose => ADP + H+ + alpha-D-Ribose 5-phosphate  (cytosol)
   Genes: 391904.5.peg.626 or 391904.5.peg.967

15. Phosphoribosylpyrophosphate Synthetase (PRPPS), EC 2.7.6.1
   ATP + alpha-D-Ribose 5-phosphate <=> AMP + H+ + 5-Phospho-alpha-D-ribose 1-diphosphate  (cytosol)
   Genes: 391904.5.peg.1735 or 391904.5.peg.235

16. D-Ribulokinase (RBK_D), EC 2.7.1.47
   ATP + D-ribulose => ADP + H+ + D-ribulose 5-phosphate(2-)  (cytosol)
   Genes: 391904.5.peg.426

17. L-ribulokinase (L-ribulose) (RBK_L1), EC 2.7.1.16
   ATP + L-Ribulose => ADP + H+ + L-Ribulose 5-phosphate  (cytosol)
   Genes: 391904.5.peg.426

18. Xylulokinase (XYLK), EC 2.7.1.17
   ATP + D-xylulose => ADP + H+ + D-xylulose 5-phosphate(2-)  (cytosol)
   Genes: 391904.5.peg.556